Pathway: Two-component system - Alteromonas mediterranea UM4b
KEGG pathway amad02020
Organism: Alteromonas mediterranea UM4b (Prokaryotes > Bacteria > other Gammaproteobacteria > Alteromonas)
The steps and any description are KEGG's general ones. This genome's genes are matched to them by orthology.
Class: Environmental Information Processing > Signal transduction

Interactions and regulation (reference wiring, genes placed by orthology)
* Orthophosphate is linked to I636_03550 [phoR] (relation type not given).
* I636_03550 [phoR] activates I636_03545 [phoB] by phosphorylation.
* I636_03545 [phoB] induces expression of I636_13550 [ALP].
* Magnesium cation is linked to I636_07385 [phoQ] (relation type not given).
* I636_07385 [phoQ] activates I636_07390 [phoP] by phosphorylation.
* Polymyxin B is linked to I636_07385 [phoQ] (relation type not given).
* Potassium cation is linked to envZ (relation type not given).
* envZ activates ompR by phosphorylation.
* I636_15835 [uhpB] activates I636_15930 [uhpA] by phosphorylation.
* I636_02445 [cpxA] activates I636_02440 [cpxR] by phosphorylation.
* I636_05495 [csrA]/I636_14235 [csrA] induces expression of I636_02230 [barA].
* I636_02230 [barA] activates I636_10550 [uvrY] by phosphorylation.
* Copper is linked to I636_01360 [cusS] (relation type not given).
* I636_01360 [cusS] activates I636_01365 [cusR] by phosphorylation.
* I636_01365 [cusR] induces expression of I636_01380 [cusC], I636_01385 [cusB] and I636_01390 [cusA].
* Ubiquinone/Menaquinone/2-Demethylmenaquinone inhibits I636_15090 [arcB].
* I636_15090 [arcB] activates I636_01310 [arcA] by phosphorylation.

Genes
* I636_03550: phosphate regulon sensor protein PhoR [K07636; EC 2.7.13.3]
* I636_03545: DNA-binding response regulator PhoB [K07657]
* I636_13550: alkaline phosphatase [K01077; EC 3.1.3.1]
* I636_17210: phosphodiesterase/alkaline phosphatase [K01113; EC 3.1.3.1]
* [EC:3.1.3.1]
* I636_03555: phosphate ABC transporter [K02040]
* I636_07385: sensor histidine kinase [K07637; EC 2.7.13.3]
* I636_07390: response regulator in two-component regulatory system with PhoQ [K07660]
* envZ (I636_18640): osmolarity sensor protein [K07638; EC 2.7.13.3]
* ompR (I636_18630): osmolarity response regulator [K07659]
* I636_02445: sensor histidine kinase protein [K07640; EC 2.7.13.3]
* I636_02440: transcriptional regulatory protein CpxR [K07662]
* I636_01360: sensory histidine kinase in two-component region [K07644; EC 2.7.13.3]
* I636_01365: two component response regulator transcriptional regulator [K07665]
* I636_01380: cation efflux protein [K07796]
* I636_01385: cation efflux system protein [K07798]
* I636_01390: cation efflux system protein CusA [K07787]
* I636_06265: transcriptional activator [K02403]
* I636_06260: transcriptional activator [K02402]
* I636_05110: flagellin-like protein [K02406]
* I636_05125: flagellin-like protein [K02406]
* I636_05260: flagellin-like protein [K02406]
* I636_17070: flagellin [K02406]
* fliA (I636_05370): flagellar biosynthesis sigma factor [K02405]
* I636_12920: flagellar motor protein PomA [K02556]
* I636_15090: aerobic respiration control sensor protein ArcB [K07648; EC 2.7.13.3]
* I636_01310: two-component response regulator [K07773]
* I636_19040: cytochrome oxidase assembly [K02259; EC 1.17.99.9]
* I636_00005: chromosomal replication initiator protein dnaA [K02313]
* I636_17640: sensor histidine kinase [K14980; EC 2.7.13.3]
* I636_02355: malate dehydrogenase [K00027; EC 1.1.1.38]
* I636_04600: sodium ABC exporter ATP-binding protein [K09697; EC 7.2.2.4]
* I636_04605: Na+ efflux pump ABC transporter permease [K09696]
* I636_04995: LuxR-family transcriptional regulator [K07684]
* I636_15835: sensor histidine kinase [K07675; EC 2.7.13.3]
* I636_15930: response regulator (activator) in two-component regulatory system wtih UhpB [K07686]
* I636_02230: sensor protein BarA [K07678; EC 2.7.13.3]
* I636_10550: two component LuxR family transcriptional regulator [K07689]
* I636_05495: carbon storage regulator [K03563]
* I636_14235: carbon storage regulator CsrA [K03563]
* I636_18325: beta-lactamase [K01467; EC 3.5.2.6]
